# Cardiolipin Biosynthesis CL(a-13:0/i-14:0/18:2(9Z,11Z)/18:2(9Z,11Z))[rac] (SMP0497904, PW522986)

Organism: Mus musculus
Category: Metabolite Pathway / Metabolic
Propagated by homology from PW397057

## Summary
Cardiolipin (CL) is an important component of the inner mitochondrial membrane where it constitutes about 20% of the total lipid composition. It is essential for the optimal function of numerous enzymes that are involved in mitochondrial energy metabolism (Wikipedia). Cardiolipin biosynthesis occurs mainly in the mitochondria, but there also exists an alternative synthesis route for CDP-diacylglycerol that takes place in the endoplasmic reticulum. This second route may supplement this pathway. All membrane-localized enzymes are coloured dark green in the image. First, dihydroxyacetone phosphate (or glycerone phosphate) from glycolysis is used by the cytosolic enzyme glycerol-3-phosphate dehydrogenase [NAD(+)] to synthesize sn-glycerol 3-phosphate. Second, the mitochondrial outer membrane enzyme glycerol-3-phosphate acyltransferase esterifies an acyl-group to the sn-1 position of sn-glycerol 3-phosphate to form 1-acyl-sn-glycerol 3-phosphate (lysophosphatidic acid or LPA). Third, the enzyme 1-acyl-sn-glycerol-3-phosphate acyltransferase converts LPA into phosphatidic acid (PA or 1,2-diacyl-sn-glycerol 3-phosphate) by esterifying an acyl-group to the sn-2 position of the glycerol backbone. PA is then transferred to the inner mitochondrial membrane to continue cardiolipin synthesis. Fourth, magnesium-dependent phosphatidate cytidylyltransferase catalyzes the conversion of PA into CDP-diacylglycerol. Fifth, CDP-diacylglycerol--glycerol-3-phosphate 3-phosphatidyltransferase synthesizes phosphatidylglycerophosphate (PGP). Sixth, phosphatidylglycerophosphatase and protein-tyrosine phosphatase dephosphorylates PGP to form phosphatidylglycerol (PG). Last, cardiolipin synthase catalyzes the synthesis of cardiolipin by transferring a phosphatidyl group from a second CDP-diacylglycerol to PG. It requires a divalent metal cation cofactor.

## Reactions among these elements
1. Dihydroxyacetone phosphate + NADH => Glycerol 3-phosphate + NAD; catalysed by Glycerol-3-phosphate dehydrogenase [NAD(+)], cytoplasmic (Gpd1)
2. Anteisotridecanoyl-CoA + Glycerol 3-phosphate => Coenzyme A + LysoPA(a-13:0/0:0); catalysed by Glycerol-3-phosphate acyltransferase
3. LysoPA(a-13:0/0:0) + Isotetradecanoyl-CoA => PA(a-13:0/i-14:0) + Coenzyme A; catalysed by 1-Acyl-sn-glycerol-3-phosphate acyltransferase epsilon
4. Cytidine triphosphate + PA(a-13:0/i-14:0) => Pyrophosphate + CDP-DG(a-13:0/i-14:0); catalysed by Phosphatidate cytidylyltransferase 2
5. CDP-DG(a-13:0/i-14:0) + Glycerol 3-phosphate => PGP(a-13:0/i-14:0) + Cytidine monophosphate; catalysed by CDP-diacylglycerol--glycerol-3-phosphate 3-phosphatidyltransferase, mitochondrial

## Proteins
Glycerol-3-phosphate dehydrogenase [NAD(+)], cytoplasmic (Gpd1, P13707); Glycerol-3-phosphate dehydrogenase [NAD(+)], cytoplasmic (Gpd1, Q5DTS5); 1-Acyl-sn-glycerol-3-phosphate acyltransferase epsilon (Agpat5, Q9D1E8); 1-acyl-sn-glycerol-3-phosphate acyltransferase epsilon (Agpat5, Q8CGN6); Phosphatidate cytidylyltransferase 2 (Cds2, Q99L43); Phosphatidate cytidylyltransferase 2 (Cds2, Q6NSU1); CDP-diacylglycerol--glycerol-3-phosphate 3-phosphatidyltransferase, mitochondrial (Pgs1, Q8BHF7); CDP-diacylglycerol--glycerol-3-phosphate 3-phosphatidyltransferase, mitochondrial (Pgs1, Q8R4R7); Phosphatidylglycerophosphatase and protein-tyrosine phosphatase 1 (Ptpmt1, Q66GT5); Phosphatidylglycerophosphatase and protein-tyrosine phosphatase 1 (Ptpmt1, Q9D622); Glycerol-3-phosphate acyltransferase; Cardiolipin synthase

## Genes in the diagram
Gpam, Crls1

## Metabolites
Anteisotridecanoyl-CoA; CDP-DG(18:2(9Z,11Z)/18:2(9Z,11Z)); CDP-DG(a-13:0/i-14:0); Coenzyme A; Cytidine monophosphate; Cytidine triphosphate; Dihydroxyacetone phosphate; Glycerol 3-phosphate; Hydrogen Ion; Isotetradecanoyl-CoA; LysoPA(a-13:0/0:0); NAD; NADH; PA(a-13:0/i-14:0); PG(16:0/16:0); PGP(a-13:0/i-14:0); Phosphate; Pyrophosphate; Water

## References
PMID 3027100, PMID 3755721, PMID 3015943, PMID 1721057, PMID 16682971, PMID 16141072